TCA cycle in an organism or community that the file does not name
Subsystem of SRR9220801.asm1 (Gibbons-Lab/2021_microbiome_course_data), a genome-scale metabolic model of an organism or community that the file does not name. It holds 4 reactions and 7 genes.
The model file names no subsystems; reactions are grouped by the subsystem or pathway that their identifiers have in BiGG, VMH, KEGG or MetaCyc, so a group may be only a fragment of its pathway.

- Fumarate + Menaquinol 6 => Menaquinone 6 + Succinate in the cytosol. FRD5 (EC 1.3.99.1), encoded by k141_43_46.
- ATP + Bicarbonate + Pyruvate => ADP + H+ + Oxaloacetate + Phosphate in the cytosol. Pyruvate carboxylase (EC 6.4.1.1), encoded by k141_148_19 or k141_148_20.
- Dihydrolipoamide + NAD+ => H+ + Lipoamide + NADH in the cytosol. Pyruvate dehydrogenase (dihydrolipoamide dehydrogenase) reversible (EC 1.8.1.4), encoded by k141_245_36 or k141_302_21 or k141_65_6.
- 2-Oxoglutarate + H+ + Lipoamide <=> CO2 + S Succinyldihydrolipoamide in the cytosol. Oxoglutarate dehydrogenase (lipoamide) (EC 1.2.4.2), encoded by k141_125_161.